# Cardiolipin Biosynthesis CL(18:1(9Z)/20:4(5Z,8Z,11Z,14Z)/16:1(9Z)/16:1(9Z)) (SMP0293005)

Organism: Mus musculus
Category: Metabolite Pathway / Metabolic

## Summary
Cardiolipin (CL) is an important component of the inner mitochondrial membrane where it constitutes about 20% of the total lipid composition. It is essential for the optimal function of numerous enzymes that are involved in mitochondrial energy metabolism (Wikipedia). Cardiolipin biosynthesis occurs mainly in the mitochondria, but there also exists an alternative synthesis route for CDP-diacylglycerol that takes place in the endoplasmic reticulum. This second route may supplement this pathway. All membrane-localized enzymes are coloured dark green in the image. First, dihydroxyacetone phosphate (or glycerone phosphate) from glycolysis is used by the cytosolic enzyme glycerol-3-phosphate dehydrogenase [NAD(+)] to synthesize sn-glycerol 3-phosphate. Second, the mitochondrial outer membrane enzyme glycerol-3-phosphate acyltransferase esterifies an acyl-group to the sn-1 position of sn-glycerol 3-phosphate to form 1-acyl-sn-glycerol 3-phosphate (lysophosphatidic acid or LPA). Third, the enzyme 1-acyl-sn-glycerol-3-phosphate acyltransferase converts LPA into phosphatidic acid (PA or 1,2-diacyl-sn-glycerol 3-phosphate) by esterifying an acyl-group to the sn-2 position of the glycerol backbone. PA is then transferred to the inner mitochondrial membrane to continue cardiolipin synthesis. Fourth, magnesium-dependent phosphatidate cytidylyltransferase catalyzes the conversion of PA into CDP-diacylglycerol. Fifth, CDP-diacylglycerol--glycerol-3-phosphate 3-phosphatidyltransferase synthesizes phosphatidylglycerophosphate (PGP). Sixth, phosphatidylglycerophosphatase and protein-tyrosine phosphatase dephosphorylates PGP to form phosphatidylglycerol (PG). Last, cardiolipin synthase catalyzes the synthesis of cardiolipin by transferring a phosphatidyl group from a second CDP-diacylglycerol to PG. It requires a divalent metal cation cofactor.

## Reactions among these elements
1. Dihydroxyacetone phosphate + NADH => Glycerol 3-phosphate + NAD; enzyme: Glycerol-3-phosphate dehydrogenase [NAD(+)], cytoplasmic (Gpd1)
2. Oleoyl-CoA + Glycerol 3-phosphate => Coenzyme A + LysoPA(18:1(9Z)/0:0); enzyme: Glycerol-3-phosphate acyltransferase (Gpam), glycerol-3-phosphate acyltransferase
3. LysoPA(18:1(9Z)/0:0) + Arachidonyl-CoA => PA(18:1(9Z)/20:4(5Z,8Z,11Z,14Z)) + Coenzyme A; enzyme: 1-Acyl-sn-glycerol-3-phosphate acyltransferase epsilon (Agpat5)
4. Cytidine triphosphate + PA(18:1(9Z)/20:4(5Z,8Z,11Z,14Z)) => Pyrophosphate + CDP-DG(18:1(9Z)/20:4(5Z,8Z,11Z,14Z)); enzyme: Phosphatidate cytidylyltransferase 2 (Cds2)
5. CDP-DG(18:1(9Z)/20:4(5Z,8Z,11Z,14Z)) + Glycerol 3-phosphate => PGP(18:1(9Z)/20:4(5Z,8Z,11Z,14Z)) + Cytidine monophosphate; enzyme: CDP-diacylglycerol--glycerol-3-phosphate 3-phosphatidyltransferase, mitochondrial (Pgs1)

## Proteins
Glycerol-3-phosphate dehydrogenase [NAD(+)], cytoplasmic (Gpd1, P13707); Glycerol-3-phosphate dehydrogenase [NAD(+)], cytoplasmic (Gpd1, Q5DTS5); 1-Acyl-sn-glycerol-3-phosphate acyltransferase epsilon (Agpat5, Q9D1E8); 1-acyl-sn-glycerol-3-phosphate acyltransferase epsilon (Agpat5, Q8CGN6); Phosphatidate cytidylyltransferase 2 (Cds2, Q99L43); Phosphatidate cytidylyltransferase 2 (Cds2, Q6NSU1); CDP-diacylglycerol--glycerol-3-phosphate 3-phosphatidyltransferase, mitochondrial (Pgs1, Q8BHF7); CDP-diacylglycerol--glycerol-3-phosphate 3-phosphatidyltransferase, mitochondrial (Pgs1, Q8R4R7); Phosphatidylglycerophosphatase and protein-tyrosine phosphatase 1 (Ptpmt1, Q66GT5); Phosphatidylglycerophosphatase and protein-tyrosine phosphatase 1 (Ptpmt1, Q9D622); Glycerol-3-phosphate acyltransferase; Cardiolipin synthase

## Genes in the diagram
Gpam, Crls1

## Metabolites
Arachidonyl-CoA; CDP-DG(16:1(9Z)/16:1(9Z)); CDP-DG(18:1(9Z)/20:4(5Z,8Z,11Z,14Z)); Coenzyme A; Cytidine monophosphate; Cytidine triphosphate; Dihydroxyacetone phosphate; Glycerol 3-phosphate; Hydrogen Ion; LysoPA(18:1(9Z)/0:0); NAD; NADH; Oleoyl-CoA; PA(18:1(9Z)/20:4(5Z,8Z,11Z,14Z)); PG(16:0/16:0); PGP(18:1(9Z)/20:4(5Z,8Z,11Z,14Z)); Phosphate; Pyrophosphate; Water

## References
PMID 3027100, PMID 3755721, PMID 3015943, PMID 1721057, PMID 16682971, PMID 16141072